1283.78 (emmamglass/ProbioticsAndWomensHealth), a genome-scale metabolic model of Staphylococcus haemolyticus: subsystems with one or two reactions
The model file names no subsystems; reactions are grouped by the subsystem or pathway that their identifiers have in BiGG, VMH, KEGG or MetaCyc, so a group may be only a fragment of its pathway.
Gene identifiers with a prefix, such as sha:SH1720, appear to be sequence matches in KEGG and can belong to other species.

- 3-Vinylcatechol + O2 → 2-Hydroxy-6-oxoocta-2,4,7-trienoate + H+ in the cytosol. rxn03704 (EC 1.13.11.2), encoded by sha:SH1720 or shh:ShL2_00444.
- Acrylamide + H2O → Acrylate + NH3 in the cytosol. Acrylamidase (EC 3.5.1.4), encoded by lagg:B0E33_10030 or vei:Veis_0353.
Subsystem: Styrene degradation

- NAD + CoA + Pyruvate ⇌ NADH + CO2 + Acetyl-CoA in the cytosol. Pyruvate Dehydrogenase (EC 1.2.1.-, 1.2.1.M10, 1.2.4.1), encoded by sha:SH1856 or shh:ShL2_00149 or grl:LPB144_07740 or sha:SH0227 or sha:SH1859 or cbar:PATL70BA_2412 or sha:SH1858 or sha:SH0223 or sha:SH1397 or ppd:Ppro_1027 or sha:SH1857.
Subsystem: pyruvate fermentation to acetate and lactate I

- NAD + CoA + 2-Oxoglutarate ⇌ Succinyl-CoA + NADH + CO2 in the cytosol. 2-Oxoglutarate dehydrogenase complex (EC 1.2.1.M9, 1.2.4.2, 1.8.1.4), encoded by sha:SH1856 or sha:SH1493 or sha:SH0227 or cbar:PATL70BA_2412 or sha:SH1492 or sha:SH0223 or sha:SH1397.
Subsystem: superpathway of cytosolic glycolysis (plants), pyruvate dehydrogenase and TCA cycle

- ATP + CoA + Propionate → AMP + Propionyl-CoA + PPi + H+ in the cytosol. Propionate--Coa Ligase (EC 6.2.1.1, 6.2.1.17), encoded by lok:Loa_02491 or sha:SH0436 or shh:ShL2_01077.
Subsystem: beta-alanine biosynthesis II

- 3-Oxostearoyl-CoA + NADPH + H+ ⇌ 3-Hydroxystearoyl-CoA + NADP in the cytosol. rxn07573 (EC 1.1.1.-), encoded by sha:SH0230 or sha:SH1683 or nob:CW736_11850 or slg:SLGD_00219 or sha:SH1633 or mfun:GXM21_03100 or dfe:Dfer_2588.
Subsystem: Biosynthesis of unsaturated fatty acids

- (R)-Lipoic acid + ATP → PPi + Lipoyl-AMP in the cytosol. ATP:lipoate adenylyltransferase (EC 2.7.7.63), encoded by shh:ShL2_01793 or shh:ShL2_00179 or chy:CHY_0495 or srat:FY406_03495.
- Lipoyl-AMP + Apoprotein ⇌ Protein N6-(lipoyl)lysine + AMP + 2 H+ in the cytosol. rxn07585 (EC 2.7.7.63), encoded by shh:ShL2_01793 or shh:ShL2_00179 or chy:CHY_0495 or srat:FY406_03495.
Subsystem: Lipoic acid metabolism

- D-Ribulose5-phosphate ⇌ D-Arabinose5-phosphate in the cytosol. D-Arabinose-5-Phosphate Aldose-Ketose-Isomerase (EC 5.3.1.13), encoded by sgy:Sgly_1598 or salt:AO058_08030.
Subsystem: superpathway of (Kdo)2-lipid A biosynthesis

- Ribose ⇌ beta-D-Ribofuranose in the cytosol. D-Ribose Pyranase (EC 5.-.-.-, 5.4.99.-, 5.4.99.62), encoded by sha:SH0176.
Subsystem: ribose phosphorylation

- Inositol 1-phosphate + H2O → L-Inositol + Phosphate in the cytosol. 1D-myo-Inositol 1-phosphate phosphohydrolase (EC 3.1.3.25), encoded by sha:SH0746 or sha:SH2640 or sha:SH1845.
- Inositol 4-phosphate + H2O → Phosphate + L-Inositol in the cytosol. 1D-myo-Inositol 4-phosphate phosphohydrolase (EC 3.1.3.25), encoded by sha:SH0746 or sha:SH2640 or sha:SH1845.
Subsystem: Inositol phosphate metabolism

- O-Acetyl-L-serine + Selenide ⇌ Selenocysteine + Acetate in the cytosol. O3-Acetyl-L-serine acetate-lyase (adding hydrogen sulfide) (EC 2.5.1.47), encoded by laca:LAC1533_0130 or shh:ShL2_02283.
Subsystem: superpathway of seleno-compound metabolism

- Itaconate + ATP + CoA ⇌ Itaconyl-CoA + ADP + Phosphate in the cytosol. Itaconate--CoA ligase (ADP-forming) (EC 6.2.1.5), encoded by sha:SH1668 or sha:SH1667.
Subsystem: C5-Branched dibasic acid metabolism

- Acetoacetyl-CoA + H2O + Acetyl-CoA → CoA + H+ + HMG-CoA in the cytosol. Hydroxymethylglutaryl Coa Synthase, Mitochondrial (EC 2.3.3.10, 4.1.3.5), encoded by sha:SH0508.
- (R)-3-Hydroxybutanoate + NAD ⇌ Acetoacetate + NADH + H+ in the cytosol. 3-Hydroxybutanoate:Nad+ Oxidoreductase, Glyoxysome (EC 1.1.1.30), encoded by swa:A284_02570.
Subsystem: Synthesis and degradation of ketone bodies

- UDP-N-acetylglucosamine + Undecaprenylphosphate ⇌ Undecaprenyl diphospho N-acetyl-glucosamine + UMP in the cytosol. Udp-N-Acetyl-D-Glucosamine:Undecaprenyl-Phosphate N-Acetyl-D-Glucosamine Phosphotransferase (EC 2.7.8.33), encoded by sha:SH2144.
Subsystem: enterobacterial common antigen biosynthesis

- NH3 + Toxopyrimidine → (4-amino-2-methylpyrimidin-5-yl)methanaminium + H2O + H+ in the cytosol. 4-amino-5-aminomethyl-2-methylpyrimidine aminohydrolase (EC 3.5.99.2), encoded by sha:SH0940.
Subsystem: base-degraded thiamine salvage

- NADPH + FMN + H+ ⇌ NADP + FMNH2 in the cytosol. FMN reductase (EC 1.5.1.-, 1.5.1.29, 1.5.1.38), encoded by ava:Ava_2443 or sha:SH2590.
Subsystem: Butirosin and neomycin biosynthesis

- (2-Naphthyl)methanol + NAD ⇌ 2-Naphthaldehyde + NADH + H+ in the cytosol. Alcohol:Nad+ Oxidoreductase (EC 1.1.1.1), encoded by reh:H16_B1699 or std:SPPN_10495 or sauc:CA347_621.
- 1-Naphthalenemethanol + NAD ⇌ 1-Naphthaldehyde + NADH + H+ in the cytosol. 1-Hydroxymethylnaphthalene:Nad+ Oxidoreductase (EC 1.1.1.1), encoded by reh:H16_B1699 or std:SPPN_10495 or sauc:CA347_621.
Subsystem: Naphthalene degradation

- 3,4-Dihydroxymandelaldehyde + NADH + H+ ⇌ 3,4-Dihydroxyphenylethyleneglycol + NAD in the cytosol. 3,4-Dihydroxyphenylglycolaldehyde Reductase (EC 1.1.1.1), encoded by reh:H16_B1699 or std:SPPN_10495 or sauc:CA347_621.
- 3-Fumarylpyruvate + H2O → Pyruvate + H+ + Fumarate in the cytosol. 3-Fumarylpyruvate Fumarylhydrolase (EC 3.7.1.-, 3.7.1.20, 3.7.1.5), encoded by gsr:GS3922_09205.
Subsystem: Tyrosine metabolism

- Retinol + NAD ⇌ Retinal + NADH + H+ in the cytosol. Retinol Dehydrogenase (EC 1.1.1.1, 1.1.1.105), encoded by reh:H16_B1699 or std:SPPN_10495 or sauc:CA347_621.
Subsystem: Retinol metabolism

- Glu-tRNA(Gln) + H2O + ATP + L-Glutamine ⇌ Gln-tRNA(Gln) + ADP + Phosphate + L-Glutamate + H+ in the cytosol. Glu-Trna(Gln):L-Glutamine Amido-Ligase(Adp-Forming) (EC 6.3.5.7), encoded by sha:SH1052 or sha:SH1053 or sha:SH1051.
- Asn-tRNA(Asn) + ADP + Phosphate + L-Glutamate + 2 H+ ⇌ Asp-tRNA(Asn) + H2O + ATP + L-Glutamine in the cytosol. Asp-tRNA(Asn):L-glutamine amido-ligase (ADP-forming) (EC 6.3.5.6), encoded by sha:SH1052 or sha:SH1053 or sha:SH1051.
Subsystem: Aminoacyl-tRNA biosynthesis

- Plasmenylethanolamine + H2O ⇌ Aminoethanol + 2-Acyl-1-(1-alkenyl)-sn-glycero-3-phosphate + H+ in the cytosol. R07385 (EC 3.1.4.4), encoded by fsi:Flexsi_0525.
Subsystem: Ether lipid metabolism

- Molybdopterin + ATP ⇌ 5'-O-{[({[(5aR,8R,9aR)-2-amino-4-oxo-6-sulfanyl-7-sulfido-3,5,5a,8,9a,10-hexahydro-4H-pyrano[3,2-g]pteridin-8-yl]methoxy}phosphinato)oxy]phosphinato}adenosine + PPi in the cytosol. ATP:molybdopterin adenylyltransferase (EC 2.7.7.75), encoded by sha:SH0777.
- Molybdate + 5'-O-{[({[(5aR,8R,9aR)-2-amino-4-oxo-6-sulfanyl-7-sulfido-3,5,5a,8,9a,10-hexahydro-4H-pyrano[3,2-g]pteridin-8-yl]methoxy}phosphinato)oxy]phosphinato}adenosine + H+ ⇌ Mo-molybdopterin + H2O + AMP in the cytosol. Adenylyl-Molybdopterin:Molybdate Molybdate Transferase (Amp-Forming) (EC 2.10.1.1), encoded by sha:SH0779 or aai:AARI_04680 or iva:Isova_2221.
Subsystem: molybdenum cofactor biosynthesis

- Sulfatide + H2O ⇌ Cerebroside + Sulfate + H+ in the cytosol. Sulfatide sulfohydrolase (EC 3.1.6.1, 3.1.6.8), encoded by vir:X953_15095.
Subsystem: Sphingolipid metabolism

- Glycerone + Phosphoenolpyruvate → Glycerone-phosphate + Pyruvate in the cytosol. Phosphoenolpyruvate:glycerone phosphotransferase (EC 2.7.1.121), encoded by sha:SH2244 or cai:Caci_1098 or shh:ShL2_02090 or sha:SH2243.
Subsystem: glycerol degradation V

- NADP + Propionyl-CoA ⇌ Acrylyl-CoA + NADPH + H+ in the cytosol. Propanoyl-Coa:Nadp+ 2-Oxidoreductase, Nucleus (EC 1.3.1.-, 1.3.1.84), encoded by sha:SH0683.
Subsystem: Carbon fixation pathways in prokaryotes

- Luteolin 7-O-[beta-D-glucuronosyl-(1->2)-beta-D-glucuronide]-4'-O-beta-D- glucuronide + H2O ⇌ Luteolin 7-O-beta-D-diglucuronide + beta-D-Glucuronic acid in the cytosol. beta-D-glucuronoside glucuronosohydrolase (EC 3.2.1.31), encoded by sha:SH2645.
Subsystem: Flavone and flavonol biosynthesis

- Demethylphosphinothricin + Acetyl-CoA ⇌ N-Adpt + CoA + H+ in the cytosol. acetyl-CoA:demethylphosphinothricin N-acetyltransferase (EC 2.3.1.-, 2.3.1.183), encoded by mmw:Mmwyl1_0493.
Subsystem: Phosphonate and phosphinate metabolism

- (S)-Hemiketal → (S)-4-(3'-acetyl-5'-hydroxy-4'-oxo-1',4'-dihydronapthalen-2'-yl)-3-hydroxybutanoate in the cytosol. R09307, encoded by stre:GZL_08371.
- (S)-Hemiketal → (S)-DNPA + H2O in the cytosol. R09308 (EC 4.2.1.-), encoded by stre:GZL_08371.
Subsystem: Biosynthesis of type II polyketide products

- Aminofructose 6-phosphate + ribose-5-phosphate ⇌ Iminoerythrose 4-phosphate + Sedoheptulose7-phosphate in the cytosol. 1-deoxy-1-imino-D-erythrose 4-phosphate synthase (EC 2.2.1.1), encoded by shh:ShL2_01442 or apv:Apar_0129.
Subsystem: Biosynthesis of ansamycins

- D-fructose-6-phosphate + Glyceraldehyde3-phosphate ⇌ D-Xylulose5-phosphate + D-Erythrose4-phosphate in the cytosol. Transketolase, Putative (EC 2.2.1.1), encoded by shh:ShL2_01442 or apv:Apar_0129.
- Glycerone-phosphate + D-Erythrose4-phosphate ⇌ Sedoheptulose 1,7-bisphosphate in the cytosol. Sedoheptulose 1,7-Bisphosphate D-Glyceraldehyde-3-Phosphate-Lyase (EC 4.1.2.-, 4.1.2.13), encoded by sha:SH0910 or sha:SH0450.
Subsystem: Carbon fixation in photosynthetic organisms

- Cyclohexanone + NADH + H+ ⇌ Hexalin + NAD in the cytosol. cyclohexanol:NAD+ oxidoreductase (EC 1.1.1.245, 1.1.1.90), encoded by ag:BAC80215.
- 2-Oxepanone + H2O → 6-Hydroxyhexanoate + H+ in the cytosol. epsilon-Caprolactone lactonohydrolase (EC 3.1.1.-, 3.1.1.17), encoded by lmoi:VV02_16325 or seq:SZO_15360 or lmoi:VV02_08280 or lyg:C1N55_02070 or sez:Sez_0446.
Subsystem: Caprolactam degradation

- H2O + Trehalose 6-phosphate ⇌ beta-D-Glucose + beta-D-Glucose 6-phosphate in the cytosol. R06113 (EC 3.2.1.122, 3.2.1.93), encoded by sha:SH2537.
Subsystem: trehalose degradation I (low osmolarity)

- 15(S)-HPETE + 2 GSH → Oxidized glutathione + 15(S)-HETE + H2O in the cytosol. Glutathione: 15-HPETE oxidoreductase (EC 1.11.1.9), encoded by shh:ShL2_01538.
- 5(S)-HPETE + 2 GSH → 5-HETE + H2O + Oxidized glutathione in the cytosol. Glutathione: 5-HPETE oxidoreductase (EC 1.11.1.9), encoded by shh:ShL2_01538.
Subsystem: Arachidonic acid metabolism

- H+ + H2CO3 ⇌ H2O + CO2 in the cytosol. Carbonic acid hydro-lyase (EC 4.2.1.1), encoded by alg:AQULUS_11450.
Subsystem: cyanate degradation

- 2-Chloro-5-methyl-cis-dienelactone + H2O ⇌ 2-Chloro-5-methylmaleylacetate + H+ in the cytosol. Dienelactone Hydrolase (EC 3.1.1.45), encoded by llu:AKJ09_01258.
- 3-Chloro-2-methylmaleylacetate + H+ → 3-Chloro-2-methyldienelactone + H2O in the cytosol. Dienelactone Hydrolase (EC 3.1.1.45), encoded by llu:AKJ09_01258.
Subsystem: Toluene degradation

- beta-D-Glucosyl-2-coumarinate + H2O ⇌ 2-Coumarinate + beta-D-Glucose in the cytosol. Beta-D-Glucosyl-2-Coumarinate Glucohydrolase (EC 3.2.1.21), encoded by noa:BKM31_32915.
- 5-Hydroxyferuloyl-CoA + S-Adenosyl-L-methionine ⇌ Sinapoyl-CoA + S-Adenosyl-homocysteine + H+ in the cytosol. S-Adenosyl-L-Methionine:Caffeoyl-Coa 3-O-Methyltransferase (EC 2.1.1.104), encoded by bce:BC4378.
Subsystem: Phenylpropanoid biosynthesis

- 2 Farnesyldiphosphate → PPi + H+ + Presqualene diphosphate in the cytosol. Farnesyl-diphosphate:farnesyl-diphosphate farnesyltransferase (EC 2.5.1.-, 2.5.1.103, 2.5.1.21), encoded by sha:SH0490.
Subsystem: Steroid biosynthesis

- 3-Hydroxybutanoyl-CoA ⇌ H2O + Crotonyl-CoA in the cytosol. Atech2 (EC 4.2.1.119, 4.2.1.17, 4.2.1.55), encoded by dex:HWD60_13890.
Subsystem: unsaturated, even numbered fatty acid beta-oxidation

- dTDP-3-amino-3,4,6-trideoxy-alpha-D-glucose + 2 S-Adenosyl-L-methionine → dTDP-alpha-D-desosamine + 2 S-Adenosyl-homocysteine + 2 H+ in the cytosol. S-Adenosyl-L-Methionine:Dtdp-3-Amino-3,4,6-Trideoxy-Alpha-D-Glucopyranose 3-N,N-Dimethyltransferase (EC 2.1.1.234), encoded by ag:AAG13912.
Subsystem: Polyketide sugar unit biosynthesis

- ATP + Dephospho-CoA ⇌ 2'-(5''-triphosphoribosyl)-3'-dephospho-CoA + Adenine in the cytosol. Atp:3'-Dephospho-Coa 5-Triphosphoribosyltransferase (EC 2.4.2.52, 2.7.8.25), encoded by auh:AWM75_07060.
Subsystem: citrate lyase activation

- Isopentenyldiphosphate + Farnesyldiphosphate → trans,trans,cis-Geranylgeranyl diphosphate + PPi + H+ in the cytosol. Farnesyl Diphosphate:Isopentenyl Diphosphate Farnesyl Cistransferase (EC 2.5.1.-), no gene assigned.
Subsystem: rubber biosynthesis

- Pyruvate + L-Aspartate4-semialdehyde → Dihydrodipicolinate + 2 H2O + H+ in the cytosol. L-Aspartate-4-Semialdehyde Hydro-Lyase (Adding Pyruvate And Cyclizing) (EC 4.2.1.52), no gene assigned.
Subsystem: L-lysine biosynthesis I

- Nitrite [extracellular] + Nitrate [extracellular] ⇌ Nitrite [cytosol] + Nitrate [cytosol]. Trans-Rxn0-239.Cp, no gene assigned.
Subsystem: nitrate reduction I (denitrification)

- Undecaprenyl diphospho N-acetyl-glucosamine + UDP-N-acetyl-D-mannosamine ⇌ N-Acetyl-beta-D-mannosaminyl-1,4-N-acetyl-D- glucosaminyldiphosphoundecaprenol + UDP in the cytosol. Udp-N-Acetyl-D-Mannosamine:N-Acetyl-Beta-D-Glucosaminyldiphosphoundecaprenol Beta-1,4-N-Acetylmannosaminyltransferase (EC 2.4.1.187), no gene assigned.
Subsystem: poly(ribitol phosphate) wall teichoic acid biosynthesis I (B. subtilis)

- 2 Fe2+ [extracellular] ⇌ 2 Fe2+ [cytosol]. RXN-9458.ce, no gene assigned.
Subsystem: iron reduction and absorption

- 2 NO ⇌ O2 + N2 in the cytosol. R09996, no gene assigned.
Subsystem: nitrite-dependent anaerobic methane oxidation

- 3 H2O + H+ + Isobutyryl-CoA + 2 Malonyl-acyl-carrierprotein- ⇌ (E)-8-methyl-6-nonenoate + 4 O2 + CoA + 2 ACP in the cytosol. RXN-8926, no gene assigned.
- 9 NADPH + 8 H+ + Isobutyryl-CoA + 2 Malonyl-acyl-carrierprotein- ⇌ 5 H2O + 9 NADP + CoA + 2 ACP + (E)-8-methyl-6-nonenoate in the cytosol. rxn41088_c, no gene assigned.
Subsystem: capsaicin biosynthesis

- NAD + 2 H2 + 2 Oxidized-ferredoxins ⇌ NADH + 3 H+ + 2 Reduced-ferredoxins in the cytosol. bifurcating [FeFe] hydrogenase (EC 1.12.1.4), no gene assigned.
Subsystem: hydrogen production I

- H2O + ATP + 7 H+ + N2 + 6 Reduced-flavodoxins ⇌ ADP + Phosphate + 2 NH3 + 6 Oxidized-flavodoxins in the cytosol. Reduced Flavodoxin:Dinitrogen Oxidoreductase (Atp-Hydrolysing) (EC 1.19.6.1), no gene assigned.
Subsystem: nitrogen fixation II (flavodoxin)